SRR9205864.asm1 (Gibbons-Lab/2021_microbiome_course_data): Fatty acid activation
Organism: an organism or community that the file does not name
7 reactions and 11 genes.
The model file names no subsystems; reactions are grouped by the subsystem or pathway that their identifiers have in BiGG, VMH, KEGG or MetaCyc, so a group may be only a fragment of its pathway.

reaction | equation | compartment | EC | gene rule | PMID
Fatty acid  CoA ligase  hexadecanoate | ATP + Coenzyme A + Hexadecanoate (n-C16:0) => AMP + Palmitoyl-CoA (n-C16:0CoA) + Diphosphate | cytosol | 6.2.1.3 | k141_1131_2 or k141_1181_1 or k141_2756_11 or k141_2757_325 or k141_2922_111 or k141_2922_141 or k141_334_35 or k141_3467_388 or k141_3467_46 or k141_578_186 | -
Fatty acid  CoA ligase  hexadecenoate | ATP + Coenzyme A + Hexadecenoate (n-C16:1) => AMP + Hexadecenoyl-CoA (n-C16:1CoA) + Diphosphate | cytosol | - | k141_1181_1 or k141_2757_325 or k141_2922_111 or k141_2922_141 or k141_334_35 or k141_3467_388 or k141_3467_46 or k141_578_186 | -
Fatty acid  CoA ligase  octadecanoate | ATP + Coenzyme A + Octadecanoate (n-C18:0) => AMP + Diphosphate + Stearoyl-CoA (n-C18:0CoA) | cytosol | 6.2.1.3 | k141_1181_1 or k141_2756_11 or k141_2757_325 or k141_2922_111 or k141_334_35 or k141_3467_388 or k141_3467_46 or k141_578_186 | -
Fatty acid  CoA ligase  octadecenoate | ATP + Coenzyme A + Octadecenoate (n-C18:1) => AMP + Octadecenoyl-CoA (n-C18:1CoA) + Diphosphate | cytosol | - | k141_1181_1 or k141_2757_325 or k141_2922_111 or k141_2922_141 or k141_334_35 or k141_3467_388 or k141_3467_46 or k141_578_186 | -
Fatty-acid--CoA ligase | ATP + Coenzyme A + Vaccenic acid => AMP + Diphosphate + Vaccenyl coenzyme A | cytosol | - | k141_2757_325 or k141_334_35 or k141_3467_46 | -
Linoleic acid:CoA ligase (AMP-forming) | ATP + Coenzyme A + Linoleic acid (all cis C18:2) n-6 => AMP + Linoleic coenzyme A + Diphosphate | cytosol | 6.2.1.3 | k141_1181_1 or k141_2757_325 or k141_2922_111 or k141_334_35 or k141_3467_388 or k141_3467_46 or k141_578_186 | -
Fatty-acid--CoA ligase (octanoate) | ATP + Coenzyme A + Octanoate (n-C8:0) => AMP + Octanoyl-CoA (n-C8:0CoA) + Diphosphate | cytosol | 6.2.1.3 | k141_1181_1 or k141_2757_325 or k141_2922_111 or k141_2922_38 or k141_334_35 or k141_3467_388 or k141_3467_46 or k141_578_186 | -